# Carbon metabolism - Ascochyta rabiei
KEGG pathway arab01200
Organism: Ascochyta rabiei (Eukaryotes > Fungi > Ascomycetes > Dothideomycetes)
The steps and any description are KEGG's general ones. This genome's genes are matched to them by orthology.
Class: Pathway map

Carbon metabolism is the most basic aspect of life. This map presents an overall view of central carbon metabolism, where the number of carbons is shown for each compound denoted by a circle, excluding a cofactor (CoA, CoM, THF, or THMPT) that is replaced by an asterisk. The map contains carbon utilization pathways of glycolysis (map00010), pentose phosphate pathway (map00030), and citrate cycle (map00020), and six known carbon fixation pathways (map00710 and map00720) as well as some pathways of methane metabolism (map00680). The six carbon fixation pathways are: (1) reductive pentose phosphate cycle (Calvin cycle) in plants and cyanobacteria that perform oxygenic photosynthesis, (2) reductive citrate cycle in photosynthetic green sulfur bacteria and some chemolithoautotrophs, (3) 3-hydroxypropionate bi-cycle in photosynthetic green nonsulfur bacteria, two variants of 4-hydroxybutyrate pathways in Crenarchaeota called (4) hydroxypropionate-hydroxybutyrate cycle and (5) dicarboxylate-hydroxybutyrate cycle, and (6) reductive acetyl-CoA pathway in methanogenic bacteria.

Pentose phosphate pathway (Pentose phosphate cycle) (module M00004, complete in this genome)
(1) beta-D-Glucose 6-phosphate => D-Glucono-1,5-lactone 6-phosphate. beta-D-Glucose 6-phosphate + NADP+ <=> D-Glucono-1,5-lactone 6-phosphate + NADPH + H+ (R02736, EC 1.1.1.363, 1.1.1.49). Catalysed by glucose-6-phosphate 1-dehydrogenase: EKO05_0002780. Alternatively: beta-D-Glucose 6-phosphate + NAD+ <=> D-Glucono-1,5-lactone 6-phosphate + NADH + H+ (R10907, EC 1.1.1.363). Catalysed by glucose-6-phosphate 1-dehydrogenase: EKO05_0002780.
(2) D-Glucono-1,5-lactone 6-phosphate => 6-Phospho-D-gluconate. D-Glucono-1,5-lactone 6-phosphate + H2O <=> 6-Phospho-D-gluconate (R02035, EC 3.1.1.31). Catalysed by 6-phosphogluconolactonase: EKO05_0004398.
(3) 6-Phospho-D-gluconate => D-Ribulose 5-phosphate. 6-Phospho-D-gluconate + NADP+ <=> D-Ribulose 5-phosphate + CO2 + NADPH + H+ (R01528, EC 1.1.1.44). Catalysed by 6-phosphogluconate dehydrogenase: EKO05_0000508, EKO05_0002471. Alternatively: 6-Phospho-D-gluconate + NAD+ <=> D-Ribulose 5-phosphate + CO2 + NADH + H+ (R10221, EC 1.1.1.343). Catalysed by 6-phosphogluconate dehydrogenase: EKO05_0000508, EKO05_0002471.
(4) D-Ribulose 5-phosphate <=> D-Xylulose 5-phosphate (R01529, EC 5.1.3.1). Catalysed by ribulose-phosphate 3-epimerase: EKO05_0001869.
(5) From the product of step 3: D-Ribulose 5-phosphate <=> D-Ribose 5-phosphate. D-Ribose 5-phosphate <=> D-Ribulose 5-phosphate (R01056, EC 5.3.1.6). Catalysed by ribose 5-phosphate isomerase A: EKO05_0009309; ribose 5-phosphate isomerase B: EKO05_0011003.
(6) D-Ribose 5-phosphate + D-Xylulose 5-phosphate <=> Sedoheptulose 7-phosphate + D-Glyceraldehyde 3-phosphate. Sedoheptulose 7-phosphate + D-Glyceraldehyde 3-phosphate <=> D-Ribose 5-phosphate + D-Xylulose 5-phosphate (R01641, EC 2.2.1.1). Catalysed by transketolase: EKO05_0005393.
(7) Sedoheptulose 7-phosphate + D-Glyceraldehyde 3-phosphate <=> D-Erythrose 4-phosphate + D-Fructose 6-phosphate (R08575, EC 2.2.1.2). Catalysed by transaldolase: EKO05_0000047.
(8) D-Erythrose 4-phosphate + D-Xylulose 5-phosphate <=> D-Fructose 6-phosphate + D-Glyceraldehyde 3-phosphate. D-Fructose 6-phosphate + D-Glyceraldehyde 3-phosphate <=> D-Erythrose 4-phosphate + D-Xylulose 5-phosphate (R01067, EC 2.2.1.1). Catalysed by transketolase: EKO05_0005393.
(9) D-Fructose 6-phosphate <=> alpha-D-Glucose 6-phosphate. alpha-D-Glucose 6-phosphate <=> D-Fructose 6-phosphate (R13199, EC 5.3.1.9). Catalysed by glucose-6-phosphate isomerase: EKO05_0010949.
(10) alpha-D-Glucose 6-phosphate <=> beta-D-Glucose 6-phosphate (R02739, EC 5.3.1.9). Catalysed by glucose-6-phosphate isomerase: EKO05_0010949.

Glycolysis (Embden-Meyerhof pathway), glucose => pyruvate (module M00001, complete in this genome)
(1) alpha-D-Glucose => alpha-D-Glucose 6-phosphate. ATP + alpha-D-Glucose <=> ADP + alpha-D-Glucose 6-phosphate (R01786, EC 2.7.1.1). Catalysed by hexokinase: EKO05_0000497, EKO05_0004858, EKO05_0006417, EKO05_0009569.
(2) alpha-D-Glucose 6-phosphate <=> D-Fructose 6-phosphate. Reaction R13199 (EKO05_0010949), as in step 9 of module M00004.
(3) D-Fructose 6-phosphate => D-Fructose 1,6-bisphosphate. ATP + D-Fructose 6-phosphate <=> ADP + D-Fructose 1,6-bisphosphate (R00756, EC 2.7.1.11). Catalysed by 6-phosphofructokinase 1: EKO05_0004652.
(4) D-Fructose 1,6-bisphosphate <=> Glycerone phosphate + D-Glyceraldehyde 3-phosphate (R01068, EC 4.1.2.13). Catalysed by fructose-bisphosphate aldolase, class II: EKO05_0004438, EKO05_0005154, EKO05_0010612.
(5) Glycerone phosphate <=> D-Glyceraldehyde 3-phosphate. D-Glyceraldehyde 3-phosphate <=> Glycerone phosphate (R01015, EC 5.3.1.1). Catalysed by triosephosphate isomerase (TIM): EKO05_0005231, EKO05_0011103.
(6) D-Glyceraldehyde 3-phosphate <=> 3-Phospho-D-glyceroyl phosphate. D-Glyceraldehyde 3-phosphate + Orthophosphate + NAD+ <=> 3-Phospho-D-glyceroyl phosphate + NADH + H+ (R01061, EC 1.2.1.12). Catalysed by glyceraldehyde 3-phosphate dehydrogenase (phosphorylating): EKO05_0008746.
(7) 3-Phospho-D-glyceroyl phosphate <=> 3-Phospho-D-glycerate. ATP + 3-Phospho-D-glycerate <=> ADP + 3-Phospho-D-glyceroyl phosphate (R01512, EC 2.7.2.3). Catalysed by phosphoglycerate kinase: EKO05_0001715.
(8) 3-Phospho-D-glycerate <=> 2-Phospho-D-glycerate. 2-Phospho-D-glycerate <=> 3-Phospho-D-glycerate (R01518, EC 5.4.2.12). Catalysed by 2,3-bisphosphoglycerate-independent phosphoglycerate mutase: EKO05_0009553.
(9) 2-Phospho-D-glycerate <=> Phosphoenolpyruvate. 2-Phospho-D-glycerate <=> Phosphoenolpyruvate + H2O (R00658, EC 4.2.1.11). Catalysed by enolase 1/2/3: EKO05_0008267.
(10) Phosphoenolpyruvate => Pyruvate. ATP + Pyruvate <=> ADP + Phosphoenolpyruvate (R00200, EC 2.7.1.40). Catalysed by pyruvate kinase: EKO05_0004023.

Citrate cycle (TCA cycle, Krebs cycle) (module M00009, complete in this genome)
(1) Acetyl-CoA + Oxaloacetate <=> Citrate. Citrate + CoA <=> Acetyl-CoA + H2O + Oxaloacetate (R00351, EC 2.3.3.1, 2.3.3.5). Catalysed by citrate synthase: EKO05_0006347, EKO05_0008890.
(2) Citrate => Isocitrate. Citrate <=> cis-Aconitate + H2O (R01325, EC 4.2.1.3). Catalysed by aconitate hydratase: EKO05_0009543. Then: Isocitrate <=> cis-Aconitate + H2O (R01900, EC 4.2.1.3). Catalysed by aconitate hydratase: EKO05_0009543. Alternatively: Citrate <=> Isocitrate (R01324, EC 4.2.1.3). Catalysed by aconitate hydratase: EKO05_0009543.
(3) Isocitrate => 2-Oxoglutarate. Isocitrate + NADP+ <=> Oxalosuccinate + NADPH + H+ (R01899, EC 1.1.1.42). Catalysed by isocitrate dehydrogenase: EKO05_0010299. Then: Oxalosuccinate <=> 2-Oxoglutarate + CO2 (R00268, EC 1.1.1.42). Catalysed by isocitrate dehydrogenase: EKO05_0010299. Alternatively: Isocitrate + NADP+ <=> 2-Oxoglutarate + CO2 + NADPH + H+ (R00267, EC 1.1.1.42). Catalysed by isocitrate dehydrogenase: EKO05_0010299. Alternatively: Isocitrate + NAD+ <=> 2-Oxoglutarate + CO2 + NADH + H+ (R00709, EC 1.1.1.41). Catalysed by isocitrate dehydrogenase (NAD+): EKO05_0000815, EKO05_0008451.
(4) 2-Oxoglutarate + Enzyme N6-(lipoyl)lysine => [Dihydrolipoyllysine-residue succinyltransferase] S-succinyldihydrolipoyllysine. 2-Oxoglutarate + Thiamin diphosphate <=> 3-Carboxy-1-hydroxypropyl-ThPP + CO2 (R00621, EC 1.2.4.2). Catalysed by 2-oxoglutarate dehydrogenase E1 component: EKO05_0005969. Then: 3-Carboxy-1-hydroxypropyl-ThPP + Enzyme N6-(lipoyl)lysine <=> [Dihydrolipoyllysine-residue succinyltransferase] S-succinyldihydrolipoyllysine + Thiamin diphosphate (R03316, EC 1.2.4.2). Catalysed by 2-oxoglutarate dehydrogenase E1 component: EKO05_0005969. Alternatively: 2-Oxoglutarate + Enzyme N6-(lipoyl)lysine <=> [Dihydrolipoyllysine-residue succinyltransferase] S-succinyldihydrolipoyllysine + CO2 (R01700, EC 1.2.4.2). Catalysed by 2-oxoglutarate dehydrogenase E1 component: EKO05_0005969.
(5) [Dihydrolipoyllysine-residue succinyltransferase] S-succinyldihydrolipoyllysine => Succinyl-CoA + Enzyme N6-(dihydrolipoyl)lysine. Succinyl-CoA + Enzyme N6-(dihydrolipoyl)lysine <=> CoA + [Dihydrolipoyllysine-residue succinyltransferase] S-succinyldihydrolipoyllysine (R02570, EC 2.3.1.61). Catalysed by 2-oxoglutarate dehydrogenase E2 component (dihydrolipoamide succinyltransferase): EKO05_0009739.
(6) Enzyme N6-(dihydrolipoyl)lysine => Enzyme N6-(lipoyl)lysine. Enzyme N6-(dihydrolipoyl)lysine + NAD+ <=> Enzyme N6-(lipoyl)lysine + NADH + H+ (R07618, EC 1.8.1.4). Catalysed by dihydrolipoyl dehydrogenase: EKO05_0000214.
(7) Succinyl-CoA <=> Succinate. GTP + Succinate + CoA <=> GDP + Orthophosphate + Succinyl-CoA (R00432, EC 6.2.1.4). Catalysed by succinyl-CoA synthetase alpha subunit: EKO05_0002820, EKO05_0009121; succinyl-CoA synthetase beta subunit: EKO05_0005024. Alternatively: ITP + Succinate + CoA <=> IDP + Orthophosphate + Succinyl-CoA (R00727, EC 6.2.1.4). Catalysed by succinyl-CoA synthetase alpha subunit: EKO05_0002820, EKO05_0009121; succinyl-CoA synthetase beta subunit: EKO05_0005024.
(8) Succinate <=> Fumarate. Quinone + Succinate <=> Hydroquinone + Fumarate (R02164, EC 1.3.5.1). Catalysed by succinate dehydrogenase (ubiquinone) flavoprotein subunit: EKO05_0002245, EKO05_0006509; succinate dehydrogenase (ubiquinone) iron-sulfur subunit: EKO05_0008369; succinate dehydrogenase (ubiquinone) cytochrome b560 subunit: EKO05_0010004; succinate dehydrogenase (ubiquinone) membrane anchor subunit: EKO05_0003575.
(9) Fumarate <=> (S)-Malate. (S)-Malate <=> Fumarate + H2O (R01082, EC 4.2.1.2). Catalysed by fumarate hydratase, class II: EKO05_0006275.
(10) (S)-Malate <=> Oxaloacetate. (S)-Malate + NAD+ <=> Oxaloacetate + NADH + H+ (R00342, EC 1.1.1.37). Catalysed by malate dehydrogenase: EKO05_0000667, EKO05_0003081.

Malonate semialdehyde pathway, propanoyl-CoA => acetyl-CoA (module M00013, complete in this genome)
(1) Propanoyl-CoA => Propenoyl-CoA. Propanoyl-CoA + Oxygen <=> Propenoyl-CoA + Hydrogen peroxide (R12356, EC 1.3.3.6). Catalysed by acyl-CoA oxidase: EKO05_0007160.
(2) Propenoyl-CoA => 3-Hydroxypropionyl-CoA. 3-Hydroxypropionyl-CoA <=> Propenoyl-CoA + H2O (R03045, EC 4.2.1.17, 4.2.1.-). Catalysed by enoyl-CoA hydratase: EKO05_0004800, EKO05_0008163; multifunctional beta-oxidation protein: EKO05_0011011.
(3) 3-Hydroxypropionyl-CoA => 3-Hydroxypropanoate. 3-Hydroxypropanoate + CoA <=> 3-Hydroxypropionyl-CoA + H2O (R03158, EC 3.1.2.4). Catalysed by 3-hydroxyisobutyryl-CoA hydrolase: EKO05_0005517.
(4) 3-Hydroxypropanoate => 3-Oxopropanoate. 3-Hydroxypropanoate + NAD+ <=> 3-Oxopropanoate + NADH + H+ (R01608, EC 1.1.1.59). Catalysed by 3-hydroxyisobutyrate/3-hydroxypropionate dehydrogenase: EKO05_0009131, EKO05_0010478.
(5) 3-Oxopropanoate => Acetyl-CoA. 3-Oxopropanoate + CoA + NAD+ <=> Acetyl-CoA + CO2 + NADH + H+ (R00705, EC 1.2.1.18, 1.2.1.27). Catalysed by malonate-semialdehyde dehydrogenase (acetylating) / methylmalonate-semialdehyde dehydrogenase: EKO05_0001970. Alternatively: 3-Oxopropanoate + CoA + NADP+ <=> Acetyl-CoA + CO2 + NADPH + H+ (R00706, EC 1.2.1.18). Catalysed by malonate-semialdehyde dehydrogenase (acetylating) / methylmalonate-semialdehyde dehydrogenase: EKO05_0001970.

Formaldehyde assimilation, xylulose monophosphate pathway (module M00344, complete in this genome)
(1) Formaldehyde => Glycerone. D-Xylulose 5-phosphate + Formaldehyde <=> D-Glyceraldehyde 3-phosphate + Glycerone (R01440, EC 2.2.1.3). Catalysed by dihydroxyacetone synthase: EKO05_0002641, EKO05_0011433.
(2) Glycerone => Glycerone phosphate. ATP + Glycerone <=> ADP + Glycerone phosphate (R01011, EC 2.7.1.29). Catalysed by triose/dihydroxyacetone kinase / FAD-AMP lyase (cyclizing): EKO05_0005282, EKO05_0007737.
(3) Glycerone phosphate <=> D-Fructose 1,6-bisphosphate. Reaction R01068 (EKO05_0004438, EKO05_0005154, EKO05_0010612), as in step 4 of module M00001.
(4) D-Fructose 1,6-bisphosphate => D-Fructose 6-phosphate. D-Fructose 1,6-bisphosphate + H2O <=> D-Fructose 6-phosphate + Orthophosphate (R00762, EC 3.1.3.11). Catalysed by fructose-1,6-bisphosphatase I: EKO05_0005970.

Glyoxylate cycle (module M00012, complete in this genome)
(1) Acetyl-CoA + Oxaloacetate <=> Citrate. Reaction R00351 (EKO05_0006347, EKO05_0008890), as in step 1 of module M00009.
(2) Citrate => cis-Aconitate. Reaction R01325 (EKO05_0009543), as in step 2 of module M00009.
(3) cis-Aconitate => Isocitrate. Reaction R01900 (EKO05_0009543), as in step 2 of module M00009.
(4) Isocitrate => Glyoxylate. Isocitrate <=> Succinate + Glyoxylate (R00479, EC 4.1.3.1). Catalysed by isocitrate/methylisocitrate lyase: EKO05_0006348, EKO05_0010308.
(5) Acetyl-CoA + Glyoxylate <=> (S)-Malate. (S)-Malate + CoA <=> Acetyl-CoA + H2O + Glyoxylate (R00472, EC 2.3.3.9). Catalysed by malate synthase: EKO05_0006400.
(6) (S)-Malate <=> Oxaloacetate. Reaction R00342 (EKO05_0000667, EKO05_0003081), as in step 10 of module M00009.

Glycine cleavage system (module M00621, complete in this genome)
(1) Glycine + Lipoylprotein <=> [Protein]-S8-aminomethyldihydrolipoyllysine + CO2 (R03425, EC 1.4.4.2). Catalysed by glycine cleavage system P protein (glycine dehydrogenase): EKO05_0005056.
(2) [Protein]-S8-aminomethyldihydrolipoyllysine + Tetrahydrofolate <=> Dihydrolipoylprotein + 5,10-Methylenetetrahydrofolate + Ammonia (R04125, EC 2.1.2.10). Catalysed by glycine cleavage system T protein (aminomethyltransferase): EKO05_0001273.
(3) Dihydrolipoylprotein => Lipoylprotein. Dihydrolipoylprotein + NAD+ <=> Lipoylprotein + NADH + H+ (R03815, EC 1.8.1.4). Catalysed by dihydrolipoyl dehydrogenase: EKO05_0000214.
(4) From the substrate of step 2: Glycine + Tetrahydrofolate => Ammonia + 5,10-Methylenetetrahydrofolate. Glycine + Tetrahydrofolate + NAD+ <=> 5,10-Methylenetetrahydrofolate + Ammonia + CO2 + NADH + H+ (R01221, EC 1.4.1.27). Catalysed by glycine cleavage system P protein (glycine dehydrogenase): EKO05_0005056; dihydrolipoyl dehydrogenase: EKO05_0000214; glycine cleavage system T protein (aminomethyltransferase): EKO05_0001273; glycine cleavage system H protein: EKO05_0005205.

Serine biosynthesis, glycerate-3P => serine (module M00020, complete in this genome)
(1) 3-Phospho-D-glycerate => 3-Phosphonooxypyruvate. 3-Phospho-D-glycerate + NAD+ <=> 3-Phosphonooxypyruvate + NADH + H+ (R01513, EC 1.1.1.95). Catalysed by D-3-phosphoglycerate dehydrogenase / 2-oxoglutarate reductase: EKO05_0002779, EKO05_0010636.
(2) 3-Phosphonooxypyruvate => O-Phospho-L-serine. O-Phospho-L-serine + 2-Oxoglutarate <=> 3-Phosphonooxypyruvate + L-Glutamate (R04173, EC 2.6.1.52). Catalysed by phosphoserine aminotransferase: EKO05_0008658.
(3) O-Phospho-L-serine => L-Serine. O-Phospho-L-serine + H2O <=> L-Serine + Orthophosphate (R00582, EC 3.1.3.3). Catalysed by phosphoserine phosphatase: EKO05_0003329.

Reductive pentose phosphate cycle (Calvin cycle) (module M00165, partly present)
(1) CO2 + D-Ribulose 1,5-bisphosphate => 3-Phospho-D-glycerate. Reaction R00024. No gene is listed for this step.
(2) 3-Phospho-D-glycerate <=> 3-Phospho-D-glyceroyl phosphate. Reaction R01512 (EKO05_0001715), as in step 7 of module M00001.
(3) 3-Phospho-D-glyceroyl phosphate <=> D-Glyceraldehyde 3-phosphate. Reaction R01061 (EKO05_0008746), as in step 6 of module M00001.
(4) D-Glyceraldehyde 3-phosphate <=> Glycerone phosphate. Reaction R01015 (EKO05_0005231, EKO05_0011103), as in step 5 of module M00001.
(5) D-Glyceraldehyde 3-phosphate + Glycerone phosphate <=> D-Fructose 1,6-bisphosphate. Reaction R01068 (EKO05_0004438, EKO05_0005154, EKO05_0010612), as in step 4 of module M00001.
(6) D-Fructose 1,6-bisphosphate => D-Fructose 6-phosphate. Reaction R00762 (EKO05_0005970), as in step 4 of module M00344.
(7) D-Fructose 6-phosphate + D-Glyceraldehyde 3-phosphate <=> D-Erythrose 4-phosphate + D-Xylulose 5-phosphate. Reaction R01067 (EKO05_0005393), as in step 8 of module M00004.
(8) D-Erythrose 4-phosphate + Glycerone phosphate => Sedoheptulose 1,7-bisphosphate. Sedoheptulose 1,7-bisphosphate <=> Glycerone phosphate + D-Erythrose 4-phosphate (R01829, EC 4.1.2.13). Catalysed by fructose-bisphosphate aldolase, class II: EKO05_0004438, EKO05_0005154, EKO05_0010612.
(9) From the product of step 7: D-Erythrose 4-phosphate + D-Fructose 6-phosphate <=> Sedoheptulose 7-phosphate + D-Glyceraldehyde 3-phosphate. Reaction R08575 (EKO05_0000047), as in step 7 of module M00004.
(10) From the product of step 8: Sedoheptulose 1,7-bisphosphate => Sedoheptulose 7-phosphate. Sedoheptulose 1,7-bisphosphate + H2O <=> Sedoheptulose 7-phosphate + Orthophosphate (R01845, EC 3.1.3.37). Catalysed by sedoheptulose-bisphosphatase: EKO05_0000031.
(11) Sedoheptulose 7-phosphate + D-Glyceraldehyde 3-phosphate <=> D-Ribose 5-phosphate + D-Xylulose 5-phosphate. Reaction R01641 (EKO05_0005393), as in step 6 of module M00004.
(12) D-Ribose 5-phosphate <=> D-Ribulose 5-phosphate. Reaction R01056 (EKO05_0009309, EKO05_0011003), as in step 5 of module M00004.
(13) From the product of step 11: D-Xylulose 5-phosphate <=> D-Ribulose 5-phosphate. Reaction R01529 (EKO05_0001869), as in step 4 of module M00004.
(14) D-Ribulose 5-phosphate => D-Ribulose 1,5-bisphosphate. Reaction R01523. No gene is listed for this step.

Photorespiration (module M00532, partly present)
(1) D-Ribulose 1,5-bisphosphate => 2-Phosphoglycolate + 3-Phospho-D-glycerate. Reaction R03140. No gene is listed for this step.
(2) 2-Phosphoglycolate => Glycolate. Reaction R01334. No gene is listed for this step.
(3) Glycolate + Oxygen <=> Glyoxylate + Hydrogen peroxide (R00475, EC 1.1.3.15). Catalysed by (S)-2-hydroxy-acid oxidase: EKO05_0003367, EKO05_0005183.
(4) Hydrogen peroxide => Oxygen. 2 Hydrogen peroxide <=> Oxygen + 2 H2O (R00009, EC 1.11.1.6). Catalysed by catalase: EKO05_0000159, EKO05_0000306, EKO05_0001149, EKO05_0003691, EKO05_0005427, EKO05_0011120.
(5) From the product of step 3: Glyoxylate + L-Glutamate => 2-Oxoglutarate + Glycine. Glycine + 2-Oxoglutarate <=> Glyoxylate + L-Glutamate (R00372, EC 2.6.1.44). Catalysed by alanine-glyoxylate transaminase / serine-glyoxylate transaminase / serine-pyruvate transaminase: EKO05_0007473.
* Alternative to step 5: Glyoxylate => Glycine. L-Alanine + Glyoxylate <=> Pyruvate + Glycine (R00369, EC 2.6.1.44). Catalysed by alanine-glyoxylate transaminase / serine-glyoxylate transaminase / serine-pyruvate transaminase: EKO05_0007473.
(6) Glycine => L-Serine. 5,10-Methylenetetrahydrofolate + Glycine + H2O <=> Tetrahydrofolate + L-Serine (R00945, EC 2.1.2.1). Catalysed by glycine hydroxymethyltransferase: EKO05_0000317, EKO05_0009819.
(7) L-Serine + Glyoxylate <=> Hydroxypyruvate + Glycine (R00588, EC 2.6.1.45). Catalysed by alanine-glyoxylate transaminase / serine-glyoxylate transaminase / serine-pyruvate transaminase: EKO05_0007473.
(8) Hydroxypyruvate => D-Glycerate. Reaction R01388 or R01392. No gene is listed for this step.
(9) D-Glycerate => 3-Phospho-D-glycerate. ATP + D-Glycerate <=> ADP + 3-Phospho-D-glycerate (R01514, EC 2.7.1.31). Catalysed by D-glycerate 3-kinase: EKO05_0007457.
(10) From the product of step 7: Glycine => Ammonia. Reaction R01221 (EKO05_0005056, EKO05_0000214, EKO05_0001273, EKO05_0005205), as in step 4 of module M00621.

C4-dicarboxylic acid cycle, NAD - malic enzyme type (module M00171, partly present)
(1) Phosphoenolpyruvate => Oxaloacetate. Reaction R00345. No gene is listed for this step.
(2) Oxaloacetate <=> L-Aspartate. L-Aspartate + 2-Oxoglutarate <=> Oxaloacetate + L-Glutamate (R00355, EC 2.6.1.1). Catalysed by aspartate aminotransferase, cytoplasmic: EKO05_0011091; aspartate aminotransferase, mitochondrial: EKO05_0006467.
(3) L-Aspartate <=> Oxaloacetate. Reaction R00355 (EKO05_0011091, EKO05_0006467), as in step 2 of module M00171.
(4) Oxaloacetate <=> (S)-Malate. Reaction R00342 (EKO05_0000667, EKO05_0003081), as in step 10 of module M00009.
(5) (S)-Malate <=> Pyruvate. (S)-Malate + NAD+ <=> Pyruvate + CO2 + NADH + H+ (R00214, EC 1.1.1.38). Catalysed by malate dehydrogenase (oxaloacetate-decarboxylating): EKO05_0002511, EKO05_0004596.
(6) Pyruvate <=> L-Alanine. L-Alanine + 2-Oxoglutarate <=> Pyruvate + L-Glutamate (R00258, EC 2.6.1.2). Catalysed by alanine transaminase: EKO05_0010538.
(7) L-Alanine <=> Pyruvate. Reaction R00258 (EKO05_0010538), as in step 6 of module M00171.
(8) Pyruvate => Phosphoenolpyruvate. Reaction R00206. No gene is listed for this step.

Further reactions
* Crotonoyl-CoA <=> (S)-3-Hydroxybutanoyl-CoA. (S)-3-Hydroxybutanoyl-CoA <=> Crotonoyl-CoA + H2O (R03026, EC 4.2.1.17). Catalysed by enoyl-CoA hydratase: EKO05_0004800, EKO05_0008163.
* Acetoacetyl-CoA <=> Acetyl-CoA. 2 Acetyl-CoA <=> CoA + Acetoacetyl-CoA (R00238, EC 2.3.1.9). Catalysed by acetyl-CoA C-acetyltransferase: EKO05_0002373, EKO05_0005658.
* Pyruvate => Oxaloacetate. ATP + Pyruvate + HCO3- <=> ADP + Orthophosphate + Oxaloacetate (R00344, EC 6.4.1.1). Catalysed by pyruvate carboxylase: EKO05_0008206.
* Acetate <=> Acetyl phosphate. ATP + Acetate <=> ADP + Acetyl phosphate (R00315, EC 2.7.2.1). Catalysed by acetate kinase: EKO05_0011301.
* Acetate => Acetyl-CoA. ATP + Acetate + CoA <=> AMP + Diphosphate + Acetyl-CoA (R00235, EC 6.2.1.1). Catalysed by acetyl-CoA synthetase: EKO05_0006688.
* Oxaloacetate => Phosphoenolpyruvate. ATP + Oxaloacetate <=> ADP + Phosphoenolpyruvate + CO2 (R00341, EC 4.1.1.49). Catalysed by phosphoenolpyruvate carboxykinase (ATP): EKO05_0006070.
* (S)-Malate <=> Pyruvate + CO2. (S)-Malate + NADP+ <=> Pyruvate + CO2 + NADPH + H+ (R00216, EC 1.1.1.40). Catalysed by malate dehydrogenase (oxaloacetate-decarboxylating)(NADP+): EKO05_0000187.
* O-Acetyl-L-serine + Hydrogen sulfide => L-Cysteine. O-Acetyl-L-serine + Hydrogen sulfide <=> L-Cysteine + Acetate (R00897, EC 2.5.1.47). Catalysed by cysteine synthase: EKO05_0002302, EKO05_0010084; O-acetylhomoserine/O-acetylserine sulfhydrylase: EKO05_0008581.
* D-Ribose 5-phosphate <=> 5-Phospho-alpha-D-ribose 1-diphosphate. ATP + D-Ribose 5-phosphate <=> AMP + 5-Phospho-alpha-D-ribose 1-diphosphate (R01049, EC 2.7.6.1). Catalysed by ribose-phosphate pyrophosphokinase: EKO05_0000849, EKO05_0006214, EKO05_0010305.
* 2-Methylcitrate => (Z)-But-2-ene-1,2,3-tricarboxylate. 2-Methylcitrate <=> (Z)-But-2-ene-1,2,3-tricarboxylate + H2O (R04424, EC 4.2.1.79). Catalysed by 2-methylcitrate dehydratase: EKO05_0006516.
* Pyruvate => Acetyl-CoA. Pyruvate + CoA + NAD+ <=> Acetyl-CoA + CO2 + NADH + H+ (R00209, EC 1.2.1.104). Catalysed by pyruvate dehydrogenase E1 component subunit alpha: EKO05_0011442; pyruvate dehydrogenase E1 component subunit beta: EKO05_0005086; dihydrolipoyl dehydrogenase: EKO05_0000214; pyruvate dehydrogenase E2 component (dihydrolipoyllysine-residue acetyltransferase): EKO05_0000901.
* Butanoyl-CoA => Crotonoyl-CoA. Butanoyl-CoA + FAD <=> FADH2 + Crotonoyl-CoA (R01175, EC 1.3.3.6). Catalysed by acyl-CoA oxidase: EKO05_0007160.
* (S)-3-Hydroxybutanoyl-CoA <=> Acetoacetyl-CoA. (S)-3-Hydroxybutanoyl-CoA + NADP+ <=> Acetoacetyl-CoA + NADPH + H+ (R01976, EC 1.1.1.157). Catalysed by 3-hydroxybutyryl-CoA dehydrogenase: EKO05_0004824.
* 2-Oxoglutarate => Succinyl-CoA. 2-Oxoglutarate + CoA + NAD+ <=> Succinyl-CoA + CO2 + NADH + H+ (R08549, EC 1.2.1.105). Catalysed by 2-oxoglutarate dehydrogenase E1 component: EKO05_0005969; dihydrolipoyl dehydrogenase: EKO05_0000214; 2-oxoglutarate dehydrogenase E2 component (dihydrolipoamide succinyltransferase): EKO05_0009739.
* alpha-D-Glucose 6-phosphate <=> beta-D-Fructose 6-phosphate (R02740, EC 5.3.1.9). Catalysed by glucose-6-phosphate isomerase: EKO05_0010949.
* L-Serine => Ammonia + Pyruvate. L-Serine <=> Pyruvate + Ammonia (R00220, EC 4.3.1.17, 4.3.1.19). Catalysed by threonine dehydratase: EKO05_0003407, EKO05_0003969; L-serine/L-threonine ammonia-lyase: EKO05_0006084, EKO05_0008219.
* Formate => CO2. Formate + NAD+ <=> H+ + CO2 + NADH (R00519, EC 1.17.1.9). Catalysed by formate dehydrogenase: EKO05_0008712.
* D-Gluconic acid => 6-Phospho-D-gluconate. ATP + D-Gluconic acid <=> ADP + 6-Phospho-D-gluconate (R01737, EC 2.7.1.12). Catalysed by gluconokinase: EKO05_0001320.
* Formaldehyde => Formate. S-Formylglutathione + H2O <=> Formate + Glutathione (R00527, EC 3.1.2.12). Catalysed by S-formylglutathione hydrolase: EKO05_0004188.
* Formaldehyde => Formate. Glutathione + Formaldehyde <=> S-(Hydroxymethyl)glutathione (R06982, EC 4.4.1.22). Catalysed by S-(hydroxymethyl)glutathione synthase: EKO05_0006991.
* Formaldehyde => Formate. S-(Hydroxymethyl)glutathione + NAD+ <=> S-Formylglutathione + NADH + H+ (R06983, EC 1.1.1.284). Catalysed by S-(hydroxymethyl)glutathione dehydrogenase / alcohol dehydrogenase: EKO05_0007777.
* Methanol => Formaldehyde. Methanol + Oxygen <=> Formaldehyde + Hydrogen peroxide (R00608, EC 1.1.3.13). Catalysed by alcohol oxidase: EKO05_0000220, EKO05_0000681.
* Formamide => Formate + Ammonia. Formamide + H2O <=> Formate + Ammonia (R00524, EC 3.5.1.49). Catalysed by formamidase: EKO05_0000369.
* D-Glucono-1,5-lactone => D-Gluconic acid. D-Glucono-1,5-lactone + H2O <=> D-Gluconic acid (R01519, EC 3.1.1.17). Catalysed by gluconolactonase: EKO05_0002549, EKO05_0006160, EKO05_0009724, EKO05_0010365.

Modules complete in this genome
* Serine biosynthesis, glycerate-3P => serine (M00020)
* Formaldehyde assimilation, xylulose monophosphate pathway (M00344)
* Citrate cycle, first carbon oxidation, oxaloacetate => 2-oxoglutarate (M00010)
* Citrate cycle, second carbon oxidation, 2-oxoglutarate => oxaloacetate (M00011)
* Glyoxylate cycle (M00012)
* Glycolysis, core module involving three-carbon compounds (M00002)
* Pentose phosphate pathway (Pentose phosphate cycle) (M00004)
* PRPP biosynthesis, ribose-5P => PRPP (M00005)
* Pentose phosphate pathway, oxidative phase, glucose-6P => ribulose-5P (M00006)
* Glycolysis (Embden-Meyerhof pathway), glucose => pyruvate (M00001)
* Pentose phosphate pathway, non-oxidative phase, fructose-6P => ribose-5P (M00007)
* Citrate cycle (TCA cycle, Krebs cycle) (M00009)
* Malonate semialdehyde pathway, propanoyl-CoA => acetyl-CoA (M00013)
* Glycine cleavage system (M00621)
* Pyruvate oxidation, pyruvate => acetyl-CoA (M00307)
